One subsystem of Lactobacillus pentosus MP-10 (Tjmoutinho/Lactobacillus), a genome-scale metabolic model of Lactiplantibacillus pentosus: 10 reactions and 19 genes.
The model file names no subsystems; reactions are grouped by the subsystem or pathway that their identifiers have in BiGG, VMH, KEGG or MetaCyc, so a group may be only a fragment of its pathway.

- 2 Cytochrome c3+ + D-Lactate <-> Pyruvate + 2 H+ + 2 Cytochrome c2+ in the cytosol. (R)-Lactate:ferricytochrome-c 2-oxidoreductase (EC 1.1.2.4), encoded by 1028490_._4_._peg_._1089 or 1028490_._4_._peg_._2210.
- O2 + Phosphate + Pyruvate + H+ -> CO2 + H2O2 + Acetylphosphate in the cytosol. Pyruvate:oxygen 2-oxidoreductase (phosphorylating) (EC 1.2.3.3), encoded by 1028490_._4_._peg_._1067 or 1028490_._4_._peg_._1069 or 1028490_._4_._peg_._2730.
- H2O + ATP + Pyruvate -> Phosphate + AMP + Phosphoenolpyruvate + 3 H+ in the cytosol. ATP:pyruvate,water phosphotransferase (EC 2.7.9.2), encoded by 1028490_._4_._peg_._2093.
- NAD + D-Lactate <-> NADH + Pyruvate + H+ in the cytosol. (R)-Lactate:NAD+ oxidoreductase (EC 1.1.1.28), encoded by (1028490_._4_._peg_._1089 or 1028490_._4_._peg_._2210) or (1028490_._4_._peg_._1089 or 1028490_._4_._peg_._2210).
- 2 Cytochrome c3+ + L-Lactate <-> Pyruvate + 2 H+ + 2 Cytochrome c2+ in the cytosol. (S)-Lactate:ferricytochrome-c 2-oxidoreductase (EC 1.1.2.3), encoded by 1028490_._4_._peg_._1289 or 1028490_._4_._peg_._1431 or 1028490_._4_._peg_._2478 or 1028490_._4_._peg_._589 or 1028490_._4_._peg_._65 or 1028490_._4_._peg_._69 or 1028490_._4_._peg_._744.
- Acetyl-CoA + Formate <-> CoA + Pyruvate in the cytosol. Acetyl-CoA:formate C-acetyltransferase (EC 2.3.1.54), encoded by 1028490_._4_._peg_._3361 or 1028490_._4_._peg_._3362.
- Oxaloacetate + H+ -> CO2 + Pyruvate in the cytosol. oxaloacetate carboxy-lyase (pyruvate-forming) (EC 1.1.1.38, 1.1.1.40, 4.1.1.112), encoded by 1028490_._4_._peg_._1939.
- NAD + L-Malate -> NADH + CO2 + Pyruvate in the cytosol. (S)-malate:NAD+ oxidoreductase (decarboxylating) (EC 1.1.1.38, 1.1.1.39), encoded by 1028490_._4_._peg_._1304.
- NADP + L-Malate -> NADPH + CO2 + Pyruvate in the cytosol. (S)-Malate:NADP+ oxidoreductase(oxaloacetate-decarboxylating) (EC 1.1.1.40), encoded by 1028490_._4_._peg_._1292.
- L-Lactate <-> Formate + Acetaldehyde in the cytosol. (S)-lactate acetaldehyde-lyase (formate-forming) (EC 4.1.2.36), encoded by 1028490_._4_._peg_._693.

Genes: 1028490_._4_._peg_._1067, 1028490_._4_._peg_._1069, 1028490_._4_._peg_._2730, 1028490_._4_._peg_._1089, 1028490_._4_._peg_._2210, 1028490_._4_._peg_._2093, 1028490_._4_._peg_._1939, 1028490_._4_._peg_._1289, 1028490_._4_._peg_._1431, 1028490_._4_._peg_._2478, 1028490_._4_._peg_._589, 1028490_._4_._peg_._65, 1028490_._4_._peg_._69, 1028490_._4_._peg_._744, 1028490_._4_._peg_._1304, 1028490_._4_._peg_._1292, 1028490_._4_._peg_._693, 1028490_._4_._peg_._3361, 1028490_._4_._peg_._3362

Subsystem: Pyruvate metabolism